A KEGG organism pathway
Organism: Rhizobium etli bv. mimosae IE4771 (Prokaryotes > Bacteria > Alphaproteobacteria > Rhizobium)
The steps and any description are KEGG's general ones. This genome's genes are matched to them by orthology.

Reaction sequence 1
1) Phosphoenolpyruvate + CO2 => Oxaloacetate. Orthophosphate + Oxaloacetate <=> H2O + Phosphoenolpyruvate + CO2 (R00345, EC 4.1.1.31). Catalysed by phosphoenolpyruvate carboxylase: ppc (IE4771_CH02339).
2) Oxaloacetate => (S)-Malate. (S)-Malate + NAD+ <=> Oxaloacetate + NADH + H+ (R00342, EC 1.1.1.37). Catalysed by malate dehydrogenase: mdh (IE4771_CH04217).

Reaction sequence 2
1) (S)-Malate <=> Pyruvate + CO2. (S)-Malate + NADP+ <=> Pyruvate + CO2 + NADPH + H+ (R00216, EC 1.1.1.40). Catalysed by malate dehydrogenase (oxaloacetate-decarboxylating)(NADP+): IE4771_CH02486, tme (IE4771_CH00427).
2) Pyruvate => Phosphoenolpyruvate. ATP + Pyruvate + Orthophosphate <=> AMP + Phosphoenolpyruvate + Diphosphate (R00206, EC 2.7.9.1). Catalysed by pyruvate, orthophosphate dikinase: ppdK (IE4771_CH01055).

Reaction sequence 3 (genes listed for only part of it)
1) CO2 + D-Ribulose 1,5-bisphosphate => 3-Phospho-D-glycerate. Reaction R00024. No gene is listed for this step.
2) 3-Phospho-D-glycerate => 3-Phospho-D-glyceroyl phosphate. ATP + 3-Phospho-D-glycerate <=> ADP + 3-Phospho-D-glyceroyl phosphate (R01512, EC 2.7.2.3). Catalysed by phosphoglycerate kinase: pgk (IE4771_CH03795).
3) 3-Phospho-D-glyceroyl phosphate => D-Glyceraldehyde 3-phosphate. D-Glyceraldehyde 3-phosphate + Orthophosphate + NAD+ <=> 3-Phospho-D-glyceroyl phosphate + NADH + H+ (R01061, EC 1.2.1.12). Catalysed by glyceraldehyde 3-phosphate dehydrogenase (phosphorylating): gap (IE4771_CH03791).
4) D-Glyceraldehyde 3-phosphate <=> Glycerone phosphate (R01015, EC 5.3.1.1). Catalysed by triosephosphate isomerase (TIM): tpiA-1 (IE4771_CH02289).
5) D-Glyceraldehyde 3-phosphate + Glycerone phosphate => D-Fructose 1,6-bisphosphate. D-Fructose 1,6-bisphosphate <=> Glycerone phosphate + D-Glyceraldehyde 3-phosphate (R01068, EC 4.1.2.13). Catalysed by fructose-bisphosphate aldolase, class I: IE4771_CH03796; fructose-bisphosphate aldolase, class II: cbbA (IE4771_PA00087).
6) D-Fructose 1,6-bisphosphate => D-Fructose 6-phosphate. D-Fructose 1,6-bisphosphate + H2O <=> D-Fructose 6-phosphate + Orthophosphate (R00762, EC 3.1.3.11). Catalysed by fructose-1,6-bisphosphatase I: fbp (IE4771_PA00086).
7) D-Fructose 6-phosphate + D-Glyceraldehyde 3-phosphate <=> D-Erythrose 4-phosphate + D-Xylulose 5-phosphate (R01067, EC 2.2.1.1). Catalysed by transketolase: cbbT-2 (IE4771_PA00085), IE4771_PC00327, IE4771_PC00328, cbbT-1 (IE4771_CH03790), IE4771_CH02529, IE4771_CH02530.
8) D-Erythrose 4-phosphate + Glycerone phosphate => Sedoheptulose 1,7-bisphosphate. Sedoheptulose 1,7-bisphosphate <=> Glycerone phosphate + D-Erythrose 4-phosphate (R01829, EC 4.1.2.13). Catalysed by fructose-bisphosphate aldolase, class I: IE4771_CH03796; fructose-bisphosphate aldolase, class II: cbbA.
9) From the product of step 7: D-Erythrose 4-phosphate + D-Fructose 6-phosphate => Sedoheptulose 7-phosphate + D-Glyceraldehyde 3-phosphate. Sedoheptulose 7-phosphate + D-Glyceraldehyde 3-phosphate <=> D-Erythrose 4-phosphate + D-Fructose 6-phosphate (R08575, EC 2.2.1.2). Catalysed by transaldolase: tal (IE4771_CH03995).
10) From the product of step 8: Sedoheptulose 1,7-bisphosphate => Sedoheptulose 7-phosphate. Reaction R01845. No gene is listed for this step.
11) Sedoheptulose 7-phosphate + D-Glyceraldehyde 3-phosphate <=> D-Ribose 5-phosphate + D-Xylulose 5-phosphate (R01641, EC 2.2.1.1). Catalysed by transketolase: cbbT-2, IE4771_PC00327, IE4771_PC00328, cbbT-1, IE4771_CH02529, IE4771_CH02530.
12) D-Ribose 5-phosphate <=> D-Ribulose 5-phosphate (R01056, EC 5.3.1.6). Catalysed by ribose 5-phosphate isomerase A: rpiA (IE4771_CH02507).
13) From the product of step 11: D-Xylulose 5-phosphate => D-Ribulose 5-phosphate. D-Ribulose 5-phosphate <=> D-Xylulose 5-phosphate (R01529, EC 5.1.3.1). Catalysed by ribulose-phosphate 3-epimerase: rpe (IE4771_CH02411).
14) D-Ribulose 5-phosphate => D-Ribulose 1,5-bisphosphate. Reaction R01523. No gene is listed for this step.

Further reactions
Oxaloacetate => Phosphoenolpyruvate. ATP + Oxaloacetate <=> ADP + Phosphoenolpyruvate + CO2 (R00341, EC 4.1.1.49). Catalysed by phosphoenolpyruvate carboxykinase (ATP): pckA (IE4771_CH00037).

Name of this pathway: Carbon fixation in photosynthetic organisms - Rhizobium etli bv. mimosae IE4771
KEGG pathway rei00710
Class: Metabolism > Energy metabolism

Modules complete in this genome
CAM (Crassulacean acid metabolism), dark (M00168)
CAM (Crassulacean acid metabolism), light (M00169)
